AGORA2 Bacillus cereus E33L: Bile acid metabolism
Organism: Bacillus cereus E33L
3 reactions and 25 genes.

- Glycodeoxycholic Acid + Water -> deoxycholic acid + Glycine + proton in the extracellular space. Glycodeoxycholate hydrolysis by bile salt hydrolase (EC 3.5.1.24), encoded by BF28_RS12820 or WP_001022211.1 or WP_000731144.1 or WP_000756002.1 or BF28_RS25450 or BF28_RS15000 or WP_000402958.1 or BF28_RS04785 or WP_011199072.1 or WP_001240643.1 or WP_000726518.1 or BF28_RS05000 or WP_000791605.1 or WP_000135275.1 or BF28_RS26350 or BF28_RS26470 or BF28_RS13145 or BF28_RS18695 or WP_000797230.1 or WP_000540634.1.
- 3alpha,7alpha,12alpha,24-Tetrahydroxy-5beta-cholestanoyl-CoA + Nicotinamide adenine dinucleotide <-> 3alpha,7alpha,12alpha-trihydroxy-24-oxo-5beta-cholestan-26-oyl-CoA(4-) + proton + Nicotinamide adenine dinucleotide - reduced in the cytosol. rxn03289, encoded by BF28_RS02235 or BF28_RS02230 or BF28_RS05790 or WP_049770108.1 or WP_000486373.1.
- Water + Taurodeoxycholic acid -> deoxycholic acid + Taurine in the extracellular space. Taurodeoxycholate hydrolysis by bile salt hydrolase (EC 3.5.1.24), encoded by BF28_RS15000 or BF28_RS04785 or WP_000402958.1 or WP_011199072.1 or WP_001022211.1 or BF28_RS12820 or WP_000731144.1 or WP_000756002.1 or BF28_RS25450 or BF28_RS26470 or BF28_RS18695 or BF28_RS13145 or WP_000540634.1 or WP_000797230.1 or WP_001240643.1 or BF28_RS05000 or WP_000726518.1 or WP_000791605.1 or WP_000135275.1 or BF28_RS26350.